levopimaric acid biosynthesis in an organism or community that the file does not name
Subsystem of Prokaryote_Universal (emmamglass/reconstructor), a genome-scale metabolic model of an organism or community that the file does not name. It holds 6 reactions.
The model file names no subsystems; reactions are grouped by the subsystem or pathway that their identifiers have in BiGG, VMH, KEGG or MetaCyc, so a group may be only a fragment of its pathway.

1. RXN-8515 (rxn24972_c), EC 1.14.13.-
   NADPH + O2 + H+ + Levopimaradiene → H2O + NADP + levopimaradienol  (cytosol)

2. RXN-8517 (rxn24974_c), EC 1.14.13.-
   NADPH + O2 + H+ + levopimaradienol → H2O + NADP + levopiramadiene-diol  (cytosol)

3. RXN-8516 (rxn24973_c)
   levopiramadiene-diol → H2O + levopimaradienal  (cytosol)

4. RXN-8518 (rxn24975_c), EC 1.14.13.-
   NADPH + O2 + levopimaradienal → H2O + NADP + L-Pimaric acid  (cytosol)

5. rxn43460_c
   O2 + Red-NADPH-Hemoprotein-Reductases + levopimaradienal ⇌ H2O + 2 H+ + L-Pimaric acid + Flavin  (cytosol)

6. rxn47826_c
   O2 + Red-NADPH-Hemoprotein-Reductases + levopimaradienol ⇌ H2O + H+ + Flavin + levopiramadiene-diol  (cytosol)